Path2Models BMID000000142748: Aminobenzoate degradation
Organism: Enterococcus hirae (strain ATCC 9790 / DSM 20160 / JCM 8729 / LMG 6399 / NBRC 3181 / NCIMB 6459 / NCDO 1258)
2 reactions and 2 genes.
The model assigns no subsystems; reactions are grouped by the KEGG pathway of their KEGG reaction, so a group may be only a fragment of its pathway. Arrows are two-way because the pipeline did not curate directions.

reaction | equation | compartment | EC | gene rule | PMID
Benzoyl phosphate phosphohydrolase | H2O + Benzoyl phosphate <=> 2 H(+) + benzoate + phosphate | intracellular | 3.6.1.7 | EHR_08955 | -
Acylamide aminohydrolase | H2O + benzamide <=> NH4(+) + benzoate | intracellular | 3.5.1.13, 3.5.1.4, 3.5.5.1 | EHR_11765 | -

Genes: EHR_08955, EHR_11765